miBC2022_Anaerocaecibacter_muris_CLA_AA_M11-draft (thh32/MiMiC2): pyruvate fermentation to ethanol III
Organism: an organism or community that the file does not name
4 reactions and 4 genes.

1. acetaldehyde:NAD+ oxidoreductase (CoA-acetylating), EC 1.2.1.10
   NAD + CoA + Acetaldehyde <-> H+ + NADH + Acetyl-CoA  (cytosol)
   Genes: NODE_9_length_69915_cov_456.240528_41241_38659
   KEGG R00228; MetaNetX MNXR95210

2. pyruvate ferredoxin oxidoreductase, EC 1.2.7.1
   CO2 + H+ + Acetyl-CoA + 2 Reducedferredoxin <-> Pyruvate + CoA + 2 Oxidizedferredoxin  (cytosol)
   Genes: NODE_12_length_8618_cov_465.719822_6589_3050

3. butanal:NAD+ oxidoreductase (CoA-acylating), EC 1.2.1.57
   NAD + CoA + Butanal <-> H+ + NADH + Butyryl-CoA  (cytosol)
   Genes: NODE_9_length_69915_cov_456.240528_41235_38671
   KEGG R01172; MetaNetX MNXR96320

4. Propane-1,3-diol:NAD+ 1-oxidoreductase, EC 1.1.1.202
   H+ + NADH + Propanal <-> NAD + Optal  (cytosol)
   Genes: NODE_8_length_73368_cov_449.581640_65872_64730 or NODE_9_length_69915_cov_456.240528_41235_38671
   KEGG R02377; MetaNetX MNXR95727

Genes: NODE_9_length_69915_cov_456.240528_41241_38659, NODE_9_length_69915_cov_456.240528_41235_38671, NODE_8_length_73368_cov_449.581640_65872_64730, NODE_12_length_8618_cov_465.719822_6589_3050